One subsystem of Alcanivorax-pacificus (paromita98/RECONSTRUCTION-OF-GENOME-SCALE-METABOLIC-MODEL), a genome-scale metabolic model of Isoalcanivorax pacificus: 33 reactions.

- ATP + CoA + Butyrate -> PPi + H+ + AMP + Butyryl-CoA in the cytosol. Butanoate:CoA ligase (AMP-forming) (EC 6.2.1.3), no gene assigned.
- ATP + CoA + Palmitate -> PPi + H+ + AMP + Palmitoyl-CoA in the cytosol. Palmitate:CoA ligase (AMP-forming) (EC 6.2.1.3), no gene assigned.
- ATP + CoA + fa1 -> PPi + AMP + fa1coa in the cytosol. FACOAL140(ISO) (EC 6.2.1.3), no gene assigned.
- ATP + CoA + fa4 -> PPi + AMP + fa4coa in the cytosol. FACOAL150(anteiso) (EC 6.2.1.3), no gene assigned.
- ATP + CoA + fa3 -> PPi + AMP + fa3coa in the cytosol. FACOAL150(ISO) (EC 6.2.1.3), no gene assigned.
- ATP + CoA + fa6 -> PPi + AMP + fa6coa in the cytosol. FACOAL160(ISO) (EC 6.2.1.3), no gene assigned.
- ATP + CoA + fa12 -> PPi + AMP + fa12coa in the cytosol. FACOAL170(anteiso) (EC 6.2.1.3), no gene assigned.
- ATP + CoA + fa11 -> PPi + AMP + fa11coa in the cytosol. FACOAL170(ISO) (EC 6.2.1.3), no gene assigned.
- ATP + CoA + Myristic acid -> PPi + H+ + AMP + Myristoyl-CoA in the cytosol. acyl-coenzyme A ligase (EC 6.2.1.3), no gene assigned.
- ATP [cytosol] + CoA [cytosol] + H+ [extracellular space] + Decanoate [extracellular space] -> PPi [cytosol] + 2 H+ [cytosol] + AMP [cytosol] + Decanoyl-CoA [cytosol]. fatty-acid-CoA ligase (decanoate transport via vectoral Co-A coupling) (EC 6.2.1.3), no gene assigned.
- ATP [cytosol] + CoA [cytosol] + H+ [extracellular space] + ddca [extracellular space] -> PPi [cytosol] + 2 H+ [cytosol] + AMP [cytosol] + Lauroyl-CoA [cytosol]. fatty-acid-CoA ligase (dodecanoate transport via vectoral Co-A coupling) (EC 6.2.1.3), no gene assigned.
- ATP [cytosol] + CoA [cytosol] + H+ [extracellular space] + Myristic acid [extracellular space] -> PPi [cytosol] + 2 H+ [cytosol] + AMP [cytosol] + Myristoyl-CoA [cytosol]. fatty-acid-CoA ligase (tetradecanoate transport via vectoral Co-A coupling) (EC 6.2.1.3), no gene assigned.
- ATP [cytosol] + CoA [cytosol] + H+ [extracellular space] + tetradecenoate [extracellular space] -> PPi [cytosol] + H+ [cytosol] + AMP [cytosol] + Tetradecenoyl-CoA [cytosol]. fatty-acid-CoA ligase (tetradecenoate transport via vectoral Co-A coupling) (EC 6.2.1.3), no gene assigned.
- ATP [cytosol] + CoA [cytosol] + H+ [extracellular space] + Palmitate [extracellular space] -> PPi [cytosol] + 2 H+ [cytosol] + AMP [cytosol] + Palmitoyl-CoA [cytosol]. fatty-acid-CoA ligase (hexadecanoate transport via vectoral Co-A coupling) (EC 6.2.1.3), no gene assigned.
- ATP [cytosol] + CoA [cytosol] + H+ [extracellular space] + hexadecenoate [extracellular space] -> PPi [cytosol] + H+ [cytosol] + AMP [cytosol] + Hexadecenoyl-CoA [cytosol]. fatty-acid-CoA ligase (hexadecenoate transport via vectoral Co-A coupling) (EC 6.2.1.3), no gene assigned.
- ATP [cytosol] + CoA [cytosol] + H+ [extracellular space] + ocdca [extracellular space] -> PPi [cytosol] + 2 H+ [cytosol] + AMP [cytosol] + strcoa [cytosol]. fatty-acid-CoA ligase (octadecanoate transport via vectoral Co-A coupling) (EC 6.2.1.3), no gene assigned.
- ATP [cytosol] + CoA [cytosol] + H+ [extracellular space] + octadecenoate [extracellular space] -> PPi [cytosol] + H+ [cytosol] + AMP [cytosol] + Octadecenoyl-CoA [cytosol]. fatty-acid-CoA ligase (octadecenoate transport via vectoral Co-A coupling) (EC 6.2.1.3), no gene assigned.
- ATP [cytosol] + CoA [cytosol] + H+ [extracellular space] + Hexanoate [extracellular space] -> PPi [cytosol] + 2 H+ [cytosol] + AMP [cytosol] + Hexanoyl-CoA [cytosol]. fatty-acid-CoA ligase (hexanoate transport via vectoral Co-A coupling) (EC 6.2.1.3), no gene assigned.
- ATP [cytosol] + CoA [cytosol] + H+ [extracellular space] + octanoate [extracellular space] -> PPi [cytosol] + 2 H+ [cytosol] + AMP [cytosol] + Octanoyl-CoA [cytosol]. fatty-acid-CoA ligase (octanoate transport via vectoral Co-A coupling) (EC 6.2.1.3), no gene assigned.
- ATP + CoA + octanoate -> PPi + H+ + AMP + Octanoyl-CoA in the cytosol. octanoyl-CoA ligase (EC 6.2.1.3), no gene assigned.
- ATP + CoA + octadecynoate -> PPi + AMP + Octadecynoyl-CoA in the cytosol. fatty-acid--CoA ligase (octadecynoate) (EC 6.2.1.3), no gene assigned.
- ATP + CoA + ocdca -> PPi + H+ + AMP + strcoa in the cytosol. acyl-coenzyme A ligase (EC 6.2.1.3), no gene assigned.
- ATP + CoA + ddca -> PPi + H+ + AMP + Lauroyl-CoA in the cytosol. acyl-coenzyme A ligase (EC 6.2.1.3), no gene assigned.
- ATP + CoA + Decanoate -> PPi + H+ + AMP + Decanoyl-CoA in the cytosol. fatty-acid--CoA ligase (decanoate), peroxisomal (EC 6.2.1.3), no gene assigned.
- ATP + CoA + Fatty acid (Iso-C16:1) <-> PPi + H+ + AMP + Iso-C16:1 CoA in the cytosol. fatty-acid--CoA ligase (Iso-C16:1) (EC 6.2.1.3), no gene assigned.
- ATP + CoA + Fatty acid (Anteiso-C17:1) <-> PPi + H+ + AMP + Anteiso-C17:1 CoA in the cytosol. fatty-acid--CoA ligase (anteiso-C17:1) (EC 6.2.1.3), no gene assigned.
- ATP + CoA + Fatty acid (Iso-C17:1) <-> PPi + H+ + AMP + Iso-C17:1 CoA in the cytosol. fatty-acid--CoA ligase (Iso-C17:1) (EC 6.2.1.3), no gene assigned.
- ATP + CoA + fa1 -> PPi + AMP + Iso-C14:0 CoA in the cytosol. fatty-acid--CoA ligase (Iso-C14:0) (EC 6.2.1.3), no gene assigned.
- ATP + CoA + fa4 -> PPi + AMP + Anteiso-C15:0 CoA in the cytosol. fatty-acid--CoA ligase (anteiso-C15:0) (EC 6.2.1.3), no gene assigned.
- ATP + CoA + fa3 -> PPi + AMP + Iso-C15:0 CoA in the cytosol. fatty-acid--CoA ligase (Iso-C15:0) (EC 6.2.1.3), no gene assigned.
- ATP + CoA + fa6 -> PPi + AMP + Iso-C16:0 CoA in the cytosol. fatty-acid--CoA ligase (Iso-C16:0) (EC 6.2.1.3), no gene assigned.
- ATP + CoA + fa11 -> PPi + AMP + Iso-C17:0 CoA in the cytosol. fatty-acid--CoA ligase (Iso-C17:0) (EC 6.2.1.3), no gene assigned.
- ATP + CoA + Oleate -> PPi + H+ + AMP + cis-octadec-9-enoyl-coa in the cytosol. acyl coa transferase (c18:1(c9)) (EC 6.2.1.3), no gene assigned.

Subsystem: icosapentaenoate biosynthesis II (6-desaturase, mammals)